Pathway: Biosynthesis of nucleotide sugars - Deinococcus ficus
KEGG pathway dfc01250
Organism: Deinococcus ficus (Prokaryotes > Bacteria > Deinococcota > Deinococcus)
Derived from the reference map by orthology, which does not show that the pathway is active here.
Class: Pathway map

UDP-MurNAc biosynthesis, Fru-6P => UDP-MurNAc (module M00995, complete in this genome):
Step 1: D-Fructose 6-phosphate => D-Glucosamine 6-phosphate. L-Glutamine + D-Fructose 6-phosphate <=> L-Glutamate + D-Glucosamine 6-phosphate (R00768, EC 2.6.1.16). Catalysed by glutamine---fructose-6-phosphate transaminase (isomerizing): DFI_03580, DFI_13115, DFI_15250, DFI_16015.
Step 2: D-Glucosamine 6-phosphate => alpha-D-Glucosamine 1-phosphate. alpha-D-Glucosamine 1-phosphate <=> D-Glucosamine 6-phosphate (R02060, EC 5.4.2.10). Catalysed by phosphoglucosamine mutase: DFI_08885.
Step 3: alpha-D-Glucosamine 1-phosphate => N-Acetyl-alpha-D-glucosamine 1-phosphate. Acetyl-CoA + alpha-D-Glucosamine 1-phosphate <=> CoA + N-Acetyl-alpha-D-glucosamine 1-phosphate (R05332, EC 2.3.1.157). Catalysed by bifunctional UDP-N-acetylglucosamine pyrophosphorylase / glucosamine-1-phosphate N-acetyltransferase: DFI_06160.
Step 4: N-Acetyl-alpha-D-glucosamine 1-phosphate => UDP-N-acetyl-alpha-D-glucosamine. UTP + N-Acetyl-alpha-D-glucosamine 1-phosphate <=> Diphosphate + UDP-N-acetyl-alpha-D-glucosamine (R00416, EC 2.7.7.23). Catalysed by bifunctional UDP-N-acetylglucosamine pyrophosphorylase / glucosamine-1-phosphate N-acetyltransferase: DFI_06160.
Step 5: UDP-N-acetyl-alpha-D-glucosamine => UDP-N-acetyl-3-(1-carboxyvinyl)-D-glucosamine. Phosphoenolpyruvate + UDP-N-acetyl-alpha-D-glucosamine <=> UDP-N-acetyl-3-(1-carboxyvinyl)-D-glucosamine + Orthophosphate (R00660, EC 2.5.1.7). Catalysed by UDP-N-acetylglucosamine 1-carboxyvinyltransferase: DFI_03125.
Step 6: UDP-N-acetyl-3-(1-carboxyvinyl)-D-glucosamine => UDP-N-acetylmuramate. UDP-N-acetylmuramate + NAD+ <=> UDP-N-acetyl-3-(1-carboxyvinyl)-D-glucosamine + NADH + H+ (R03191, EC 1.3.1.98). Catalysed by UDP-N-acetylmuramate dehydrogenase: DFI_08280. Alternatively: UDP-N-acetylmuramate + NADP+ <=> UDP-N-acetyl-3-(1-carboxyvinyl)-D-glucosamine + NADPH + H+ (R03192, EC 1.3.1.98). Catalysed by UDP-N-acetylmuramate dehydrogenase: DFI_08280.

UDP-L-FucNAc biosynthesis, UDP-GlcNAc => UDP-L-FucNAc (module M00923, complete in this genome):
Step 1: UDP-N-acetyl-alpha-D-glucosamine => UDP-2-acetamido-2,6-dideoxy-beta-L-arabino-hexos-4-ulose. UDP-N-acetyl-alpha-D-glucosamine <=> UDP-2-acetamido-2,6-dideoxy-beta-L-arabino-hexos-4-ulose + H2O (R09697, EC 4.2.1.115). Catalysed by UDP-N-acetylglucosamine 4,6-dehydratase: DFI_17515.
Step 2: UDP-2-acetamido-2,6-dideoxy-beta-L-arabino-hexos-4-ulose <=> UDP-2-acetamido-2,6-dideoxy-beta-L-lyxo-4-hexulose (R12553, EC 1.1.1.367). Catalysed by UDP-2-acetamido-2,6-beta-L-arabino-hexul-4-ose reductase: DFI_17510.
Step 3: UDP-2-acetamido-2,6-dideoxy-beta-L-lyxo-4-hexulose => UDP-2-acetamido-2,6-dideoxy-beta-L-talose. UDP-2-acetamido-2,6-dideoxy-beta-L-lyxo-4-hexulose + NADPH + H+ <=> UDP-2-acetamido-2,6-dideoxy-beta-L-talose + NADP+ (R12552, EC 1.1.1.367). Catalysed by UDP-2-acetamido-2,6-beta-L-arabino-hexul-4-ose reductase: DFI_17510.
Step 4: UDP-2-acetamido-2,6-dideoxy-beta-L-talose <=> UDP-N-acetyl-beta-L-fucosamine (R10676, EC 5.1.3.28). Catalysed by UDP-N-acetyl-L-fucosamine synthase: DFI_17505.

UDP-Gal biosynthesis, Gal => UDP-Gal (module M00554, complete in this genome):
Step 1: alpha-D-Galactose => alpha-D-Galactose 1-phosphate. ATP + alpha-D-Galactose <=> ADP + alpha-D-Galactose 1-phosphate (R01092, EC 2.7.1.6). Catalysed by galactokinase: DFI_17855.
Step 2: alpha-D-Galactose 1-phosphate => UDP-alpha-D-galactose. UDP-glucose + alpha-D-Galactose 1-phosphate <=> D-Glucose 1-phosphate + UDP-alpha-D-galactose (R00955, EC 2.7.7.12). Catalysed by UDPglucose--hexose-1-phosphate uridylyltransferase: DFI_17860.

UDP-Galf biosynthesis, UDP-Glc => UDP-Galf (module M01004, complete in this genome):
Step 1: UDP-glucose <=> UDP-alpha-D-galactose (R00291, EC 5.1.3.2). Catalysed by UDP-glucose 4-epimerase: DFI_11385.
Step 2: UDP-alpha-D-galactose <=> UDP-alpha-D-galactofuranose (R00505, EC 5.4.99.9). Catalysed by UDP-galactopyranose mutase: DFI_16835.

UDP-Glc biosynthesis, Glc => UDP-Glc (module M00549, partly present):
Step 1: alpha-D-Glucose => alpha-D-Glucose 6-phosphate. ATP + alpha-D-Glucose <=> ADP + alpha-D-Glucose 6-phosphate (R01786, EC 2.7.1.2). Catalysed by glucokinase: DFI_00190, DFI_15260.
Step 2: alpha-D-Glucose 6-phosphate => D-Glucose 1-phosphate. D-Glucose 1-phosphate <=> alpha-D-Glucose 6-phosphate (R00959, EC 5.4.2.2). Catalysed by phosphoglucomutase: DFI_09680.
Step 3: D-Glucose 1-phosphate => UDP-glucose. Reaction R00289. No gene is listed for this step.

UDP-Xyl/L-Ara biosynthesis, UDP-Glc => UDP-Xyl => UDP-L-Ala (module M00997, partly present):
Step 1: UDP-glucose => UDP-glucuronate. UDP-glucose + H2O + 2 NAD+ <=> UDP-glucuronate + 2 NADH + 2 H+ (R00286, EC 1.1.1.22). Catalysed by UDPglucose 6-dehydrogenase: DFI_18100.
Step 2: UDP-glucuronate => UDP-D-xylose. UDP-glucuronate <=> UDP-D-xylose + CO2 (R01384, EC 4.1.1.35). Catalysed by UDP-glucuronate decarboxylase: DFI_18105.
Step 3: UDP-D-xylose <=> UDP-L-arabinose. Reaction R01473. No gene is listed for this step.

UDP-QuiNAc biosynthesis, UDP-GlcNAc => UDP-QuiNAc (module M01009, partly present):
Step 1: UDP-N-acetyl-alpha-D-glucosamine => UDP-2-acetamido-4-dehydro-2,6-dideoxyglucose. Reaction R10266. No gene is listed for this step.
Step 2: UDP-2-acetamido-4-dehydro-2,6-dideoxyglucose => UDP-2-acetamido-2,6-dideoxy-alpha-D-glucose. UDP-2-acetamido-4-dehydro-2,6-dideoxyglucose + NADPH + H+ <=> UDP-2-acetamido-2,6-dideoxy-alpha-D-glucose + NADP+ (R12556, EC 1.1.1.426). Catalysed by UDP-N-acetyl-alpha-D-quinovosamine dehydrogenase: DFI_17495. Alternatively: UDP-2-acetamido-4-dehydro-2,6-dideoxyglucose + NADH + H+ <=> UDP-2-acetamido-2,6-dideoxy-alpha-D-glucose + NAD+ (R12760, EC 1.1.1.426). Catalysed by UDP-N-acetyl-alpha-D-quinovosamine dehydrogenase: DFI_17495.

dTDP-6-deoxy-L-Tal biosynthesis, Glc-1P => dTDP-6-deoxy-L-Tal (module M01022, partly present):
Step 1: D-Glucose 1-phosphate => dTDP-glucose. dTTP + D-Glucose 1-phosphate <=> Diphosphate + dTDP-glucose (R02328, EC 2.7.7.24). Catalysed by glucose-1-phosphate thymidylyltransferase: DFI_04955, DFI_16820, DFI_17790.
Step 2: dTDP-glucose => dTDP-4-oxo-6-deoxy-D-glucose. Reaction R06513. No gene is listed for this step.
Step 3: dTDP-4-oxo-6-deoxy-D-glucose <=> dTDP-4-dehydro-beta-L-rhamnose (R06514, EC 5.1.3.13). Catalysed by dTDP-4-dehydrorhamnose 3,5-epimerase: DFI_18050.
Step 4: dTDP-4-dehydro-beta-L-rhamnose => dTDP-6-deoxy-beta-L-talose. Reaction R10190 or R02776. No gene is listed for this step.

Further reactions:
  D-Glucose 1-phosphate => CDP-glucose. CTP + D-Glucose 1-phosphate <=> Diphosphate + CDP-glucose (R00956, EC 2.7.7.33). Catalysed by glucose-1-phosphate cytidylyltransferase: DFI_18035.
  UDP-N-acetyl-alpha-D-glucosamine => UDP-N-acetyl-2-amino-2-deoxy-D-glucuronate. UDP-N-acetyl-alpha-D-glucosamine + 2 NAD+ + H2O <=> UDP-N-acetyl-2-amino-2-deoxy-D-glucuronate + 2 NADH + 2 H+ (R00421, EC 1.1.1.136). Catalysed by UDP-N-acetyl-D-glucosamine dehydrogenase: DFI_17245.
  1,6-Anhydro-N-acetyl-beta-muramate => N-Acetylmuramic acid 6-phosphate. ATP + 1,6-Anhydro-N-acetyl-beta-muramate + H2O <=> ADP + N-Acetylmuramic acid 6-phosphate (R12755, EC 2.7.1.170). Catalysed by anhydro-N-acetylmuramic acid kinase: DFI_17615.
  UDP-N-acetyl-alpha-D-glucosamine <=> UDP-N-acetyl-D-mannosamine (R00420, EC 5.1.3.14). Catalysed by UDP-N-acetylglucosamine 2-epimerase (non-hydrolysing): DFI_06580.
  D-Glucose 1-phosphate => ADP-glucose. ATP + D-Glucose 1-phosphate <=> Diphosphate + ADP-glucose (R00948, EC 2.7.7.27). Catalysed by glucose-1-phosphate adenylyltransferase: DFI_07005, DFI_10500.
  alpha-D-Glucose 6-phosphate <=> D-Fructose 6-phosphate (R13199, EC 5.3.1.9). Catalysed by glucose-6-phosphate isomerase: DFI_06380.
  UDP-L-arabinose <=> UDP-L-arabinofuranose (R09009, EC 5.4.99.9). Catalysed by UDP-galactopyranose mutase: DFI_16835.
  D-Fructose => D-Fructose 6-phosphate. ATP + D-Fructose <=> ADP + D-Fructose 6-phosphate (R00760, EC 2.7.1.4). Catalysed by fructokinase: DFI_03950.

Modules complete in this genome:
  UDP-Gal biosynthesis, Gal => UDP-Gal (M00554)
  UDP-L-FucNAc biosynthesis, UDP-GlcNAc => UDP-L-FucNAc (M00923)
  UDP-GlcNAc biosynthesis, prokaryotes, Fru-6P => UDP-GlcNAc (M00909)
  UDP-MurNAc biosynthesis, Fru-6P => UDP-MurNAc (M00995)
  UDP-Galf biosynthesis, UDP-Glc => UDP-Galf (M01004)
